# Cardiolipin Biosynthesis CL(14:0/20:0/i-21:0/23:0) (SMP0201646, PW203339)

Organism: Homo sapiens
Category: Metabolite Pathway / Metabolic

## Summary
Cardiolipin (CL) is an important component of the inner mitochondrial membrane where it constitutes about 20% of the total lipid composition. It is essential for the optimal function of numerous enzymes that are involved in mitochondrial energy metabolism (Wikipedia). Cardiolipin biosynthesis occurs mainly in the mitochondria, but there also exists an alternative synthesis route for CDP-diacylglycerol that takes place in the endoplasmic reticulum. This second route may supplement this pathway. All membrane-localized enzymes are coloured dark green in the image. First, dihydroxyacetone phosphate (or glycerone phosphate) from glycolysis is used by the cytosolic enzyme glycerol-3-phosphate dehydrogenase [NAD(+)] to synthesize sn-glycerol 3-phosphate. Second, the mitochondrial outer membrane enzyme glycerol-3-phosphate acyltransferase esterifies an acyl-group to the sn-1 position of sn-glycerol 3-phosphate to form 1-acyl-sn-glycerol 3-phosphate (lysophosphatidic acid or LPA). Third, the enzyme 1-acyl-sn-glycerol-3-phosphate acyltransferase converts LPA into phosphatidic acid (PA or 1,2-diacyl-sn-glycerol 3-phosphate) by esterifying an acyl-group to the sn-2 position of the glycerol backbone. PA is then transferred to the inner mitochondrial membrane to continue cardiolipin synthesis. Fourth, magnesium-dependent phosphatidate cytidylyltransferase catalyzes the conversion of PA into CDP-diacylglycerol. Fifth, CDP-diacylglycerol--glycerol-3-phosphate 3-phosphatidyltransferase synthesizes phosphatidylglycerophosphate (PGP). Sixth, phosphatidylglycerophosphatase and protein-tyrosine phosphatase dephosphorylates PGP to form phosphatidylglycerol (PG). Last, cardiolipin synthase catalyzes the synthesis of cardiolipin by transferring a phosphatidyl group from a second CDP-diacylglycerol to PG. It requires a divalent metal cation cofactor.

## References
PMID 16678169, PMID 21173190, PMID 22409430, PMID 18238778, PMID 16460752, PMID 24549054, PMID 7772607, PMID 14702039, PMID 17974005